One subsystem of AGORA2 Salmonella enterica subsp enterica serovar Newport str CVM 33953, a genome-scale metabolic model of Salmonella enterica subsp enterica serovar Newport str CVM 33953, version 2.01: 34 reactions and 40 genes.

1. acyl-CoA dehydrogenase (Isobutiryl-CoA), EC 1.3.8.1
   2 isobutyryl-CoA(4-) + O2 -> 2 2-Methylprop-2-enoyl-CoA + 2 H2O  (cytosol)
   Genes: SEEN953_RS30975

2. 2-Methylpropanoyl-coa[c]:(acceptor) 2,3-oxidoreductase, EC 1.3.8.1, 1.3.8.7, 1.3.99.12
   FAD + isobutyryl-CoA(4-) <-> 2-Methylprop-2-enoyl-CoA + FADH2  (cytosol)
   Genes: SEEN953_RS24895

3. (2S)-alpha-Leucine 2,3-aminomutase
   L-leucine <-> (3R)-beta-Leucine  (cytosol)
   Genes: WP_000367601.1 or SEEN953_RS39205

4. dihydroxy-acid dehydratase (2,3-dihydroxy-3-methylbutanoate), EC 4.2.1.9
   (R)-2,3-Dihydroxy-3-methylbutanoate -> 3-methyl-2-oxobutanoate + H2O  (cytosol)
   Genes: 789645.3.4756.peg or 789645.3.846.peg

5. 3-methyl-2-oxobutanoate synthase, EC 2.3.3.13, 4.1.3.12
   3-Carboxy-3-hydroxy-4-methylpentanoate + CoA + H+ <-> 3-methyl-2-oxobutanoate + Acetyl-CoA + H2O  (cytosol)
   Genes: 789645.3.4481.peg

6. Valine Transaminase, EC 2.6.1.42, 2.6.1.6
   2-Oxoglutarate + L-valine <-> 3-methyl-2-oxobutanoate + L-glutamate  (cytosol)
   Genes: 789645.3.4757_18.peg

7. Valine-pyruvate aminotransferase, reversible, EC 2.6.1.66
   Pyruvate + L-valine <-> 3-methyl-2-oxobutanoate + L-alanine  (cytosol)
   Genes: 789645.3.990.peg

8. Isoleucine Transaminase, EC 2.6.1.42
   2-Oxoglutarate + L-isoleucine <-> 3-methyl-2-oxopentanoate + L-glutamate  (cytosol)
   Genes: 789645.3.4757_18.peg

9. 2-oxoisovalerate dehydrogenase (acylating; 3-methyl-2-oxopentanoate), EC 1.2.1.25
   3-methyl-2-oxopentanoate + CoA + NAD+ -> 2-methylbutanoyl-CoA(4-) + CO2 + NADH  (cytosol)

10. (S)-2-methylbutanoyl-coa[c]:acceptor 2,3-oxidoreductase, EC 1.3.8.1, 1.3.8.7, 1.3.99.12
   2-methylbutanoyl-CoA(4-) + FAD <-> 2-methylcrotonoyl-CoA(4-) + FADH2  (cytosol)
   Genes: SEEN953_RS24895

11. (S)-2-methylbutanoyl-CoA:oxygen 2,3-oxidoreductase, EC 1.3.8.1
   2 2-methylbutanoyl-CoA(4-) + O2 -> 2 2-methylcrotonoyl-CoA(4-) + 2 H2O  (cytosol)
   Genes: SEEN953_RS30975

12. Leucine Transaminase, EC 2.6.1.42, 2.6.1.6, 2.6.1.67
   2-Oxoglutarate + L-leucine <-> 4-methyl-2-oxopentanoate + L-glutamate  (cytosol)
   Genes: 789645.3.4757_18.peg

13. 2-oxoisovalerate dehydrogenase (acylating; 4-methyl-2-oxopentaoate), EC 1.2.1.25
   4-methyl-2-oxopentanoate + CoA + NAD+ <-> CO2 + Isovaleryl-CoA + NADH  (cytosol)

14. 3 hydroxyisobutyrate dehydrogenase, EC 1.1.1.31
   3-hydroxy-2-methylpropanoate + NAD+ -> 2-methyl-3-oxopropanoate + H+ + NADH  (cytosol)
   Genes: SEEN953_RS46365 or SEEN953_RS39590

15. (2R,3S)-3-methylmalate:NAD+ oxidoreductase
   D-erythro-3-Methylmalate + NAD+ -> 2-Oxobutanoate + CO2 + NADH  (cytosol)
   Genes: 789645.3.4482.peg

16. (S)-2-Aceto-2-hydroxybutanoate pyruvate-lyase (carboxylating), EC 2.2.1.6
   2-Oxobutanoate + Hydroxy ethyl Thiamin diphosphate <-> (S)-2-Aceto-2-hydroxybutanoate + Thiamine diphosphate  (cytosol)
   Genes: 789645.3.4478_7.peg or 789645.3.4479_6.peg or 789645.3.4641_7.peg or 789645.3.4642_6.peg or 789645.3.4758_7.peg or 789645.3.4759_6.peg

17. (S)-2-Aceto-2-hydroxybutanoate isomerase, EC 1.1.1.86, 5.4.99.3
   (S)-2-Aceto-2-hydroxybutanoate <-> (R)-3-Hydroxy-3-methyl-2-oxopentanoate  (cytosol)
   Genes: (WP_000024946.1 or SEEN953_RS46705) or (SEEN953_RS46705 or WP_000024946.1)

18. (R)-2,3-Dihydroxy-3-methylpentanoate:NADP+ oxidoreductase, EC 1.1.1.86
   (R)-2,3-Dihydroxy-3-methylpentanoate + NADP+ <-> (R)-3-Hydroxy-3-methyl-2-oxopentanoate + H+ + NADPH  (cytosol)
   Genes: (WP_000024946.1 or SEEN953_RS46705) or (SEEN953_RS46705 or WP_000024946.1)

19. ketol-acid reductoisomerase (2-Acetolactate), EC 1.1.1.86
   (S)-2-Aceto-2-hydroxybutanoate + H+ + NADPH <-> (R)-2,3-Dihydroxy-3-methylpentanoate + NADP+  (cytosol)
   Genes: 789645.3.4751.peg

20. Dihydroxy-acid dehydratase (2,3-dihydroxy-3-methylpentanoate), EC 4.2.1.9
   (R)-2,3-Dihydroxy-3-methylpentanoate -> 3-methyl-2-oxopentanoate + H2O  (cytosol)
   Genes: 789645.3.4756.peg or 789645.3.846.peg

21. pyruvatethiamin diphosphate acetaldehydetransferase, EC 2.2.1.6
   H+ + Pyruvate + Thiamine diphosphate -> CO2 + Hydroxy ethyl Thiamin diphosphate  (cytosol)
   Genes: SEEN953_RS39680 or ((SEEN953_RS45410 or SEEN953_RS46745 or SEEN953_RS46165) and (SEEN953_RS45405 or WP_001563086.1 or SEEN953_RS46160 or SEEN953_RS46740)) or SEEN953_RS45225 or WP_000168439.1 or SEEN953_RS39680

22. 2-Acetolactate pyruvate-lyase (carboxylating), EC 2.2.1.6
   (S)-2-Acetolactate + Thiamine diphosphate <-> Hydroxy ethyl Thiamin diphosphate + Pyruvate  (cytosol)
   Genes: 789645.3.4478_7.peg or 789645.3.4479_6.peg or 789645.3.4641_7.peg or 789645.3.4642_6.peg or 789645.3.4758_7.peg or 789645.3.4759_6.peg

23. acetolactate synthase, EC 2.2.1.6
   H+ + 2 Pyruvate -> (S)-2-Acetolactate + CO2  (cytosol)
   Genes: WP_000168439.1

24. (S)-2-Acetolactate isomerase, EC 5.4.99.3, 1.1.1.86
   (S)-2-Acetolactate <-> 2-Oxo-3-hydroxyisovalerate  (cytosol)
   Genes: 789645.3.4751.peg

25. ketol-acid reductoisomerase (2,3-dihydroxy-3-methylbutanoate), EC 1.1.1.86
   (R)-2,3-Dihydroxy-3-methylbutanoate + NADP+ <-> 2-Oxo-3-hydroxyisovalerate + H+ + NADPH  (cytosol)
   Genes: 789645.3.4751.peg

26. ketol-acid reductoisomerase (2,3-dihydroxy-3-methylbutanoate), EC 1.1.1.86
   (R)-2,3-Dihydroxy-3-methylbutanoate + NADP+ <-> (S)-2-Acetolactate + H+ + NADPH  (cytosol)
   Genes: 789645.3.4751.peg

27. Lipoamide synthase, EC 1.2.4.1
   S-Acetyldihydrolipoamide + Thiamine diphosphate -> Hydroxy ethyl Thiamin diphosphate + lipoamide  (cytosol)
   Genes: SEEN953_RS45225

28. 3-isopropylmalate dehydrogenase (EC 1.1.1.85)
   3-Carboxy-2-hydroxy-4-methylpentanoate + NAD+ <-> 3-Carboxy-4-methyl-2-oxopentanoate + H+ + NADH  (cytosol)
   Genes: 789645.3.4482.peg

29. 2-Oxo-4-methyl-3-carboxypentanoate decarboxylation, EC 1.1.1.85
   3-Carboxy-4-methyl-2-oxopentanoate + H+ -> 4-methyl-2-oxopentanoate + CO2  (cytosol)

30. 3-isopropylmalate dehydratase, EC 4.2.1.33
   3-Carboxy-2-hydroxy-4-methylpentanoate <-> 2-Isopropylmaleate + H2O  (cytosol)
   Genes: 789645.3.1402_15.peg or 789645.3.1403_16.peg or 789645.3.4483_15.peg or 789645.3.4484_16.peg

31. 2-isopropylmalate hydratase, EC 4.2.1.33
   2-Isopropylmaleate + H2O <-> 3-Carboxy-3-hydroxy-4-methylpentanoate  (cytosol)
   Genes: 789645.3.1402_15.peg or 789645.3.1403_16.peg or 789645.3.4483_15.peg or 789645.3.4484_16.peg

32. 2-Methylacetyl-CoA thiolase, EC 2.3.1.16
   2-methylacetoacetyl-CoA(4-) + CoA -> Acetyl-CoA + Propanoyl-CoA  (cytosol)
   Genes: WP_001248130.1 or SEEN953_RS46370 or SEEN953_RS39595 or WP_000438783.1

33. (2R,3S)-2-methylmalyl-CoA hydro-lyase (2-methylfumaryl-CoA-forming)
   L-erythro-3-Methylmalyl-CoA <-> H2O + H+ + Mesaconyl-CoA  (cytosol)
   Genes: SEEN953_RS39590 or SEEN953_RS46365

34. methylmalonate-semialdehyde dehydrogenase (propanol), EC 1.2.1.27
   CoA + NAD+ + Propanal -> H+ + NADH + Propanoyl-CoA  (cytosol)
   Genes: SEEN953_RS34725

Subsystem: Valine, leucine, and isoleucine metabolism